A KEGG organism pathway
Organism: Bifidobacterium longum subsp. longum JDM301 (Prokaryotes > Bacteria > Actinomycetota > Bifidobacterium)
Derived from the reference map by orthology, which does not show that the pathway is active here.

Reactions:
- Succinate + Quinone => Fumarate + Hydroquinone. Quinone + Succinate <=> Hydroquinone + Fumarate (R02164, EC 1.3.5.1). Catalysed by succinate dehydrogenase flavoprotein subunit: BLJ_0794; succinate dehydrogenase iron-sulfur subunit: BLJ_0793.

Other genes on the map:
- BLJ_1855: Polyphosphate kinase [K00937; EC 2.7.4.1]
- BLJ_0263: Inorganic diphosphatase [K01507; EC 3.6.1.1]
- BLJ_0269: F-type H+-transporting ATPase subunit a [K02108]
- BLJ_0271: F-type H+-transporting ATPase subunit b [K02109]
- BLJ_0270: F-type H+-transporting ATPase subunit c [K02110]
- BLJ_0273: ATP synthase F1, alpha subunit [K02111; EC 7.1.2.2, 7.2.2.1]
- BLJ_0275: ATP synthase F1, beta subunit [K02112; EC 7.1.2.2, 7.2.2.1]
- BLJ_0272: F-type H+-transporting ATPase subunit delta [K02113]
- atpC (BLJ_0276): F-type H+-transporting ATPase subunit epsilon [K02114]
- BLJ_0274: F-type H+-transporting ATPase subunit gamma [K02115]

The pathway described above: Oxidative phosphorylation - Bifidobacterium longum subsp. longum JDM301
KEGG pathway bll00190
Class: Metabolism > Energy metabolism

Modules complete in this genome:
- F-type ATPase, prokaryotes and chloroplasts (M00157)
